# Biosynthesis of amino acids - Pseudothermotoga thermarum
KEGG pathway tta01230
Organism: Pseudothermotoga thermarum (Prokaryotes > Bacteria > Thermotogota > Pseudothermotoga)
The steps and any description are KEGG's general ones. This genome's genes are matched to them by orthology.
Only part of this genome's gene assignments is listed here.
Class: Pathway map

[Glycolysis, core module involving three-carbon compounds (module M00002, complete in this genome)]
1) Glycerone phosphate <=> D-Glyceraldehyde 3-phosphate. D-Glyceraldehyde 3-phosphate <=> Glycerone phosphate (R01015, EC 5.3.1.1). Catalysed by triosephosphate isomerase (TIM): Theth_0581.
2) D-Glyceraldehyde 3-phosphate <=> 3-Phospho-D-glyceroyl phosphate. D-Glyceraldehyde 3-phosphate + Orthophosphate + NAD+ <=> 3-Phospho-D-glyceroyl phosphate + NADH + H+ (R01061, EC 1.2.1.12). Catalysed by glyceraldehyde 3-phosphate dehydrogenase (phosphorylating): Theth_0583.
3) 3-Phospho-D-glyceroyl phosphate <=> 3-Phospho-D-glycerate. ATP + 3-Phospho-D-glycerate <=> ADP + 3-Phospho-D-glyceroyl phosphate (R01512, EC 2.7.2.3). Catalysed by phosphoglycerate kinase: Theth_0582.
4) 3-Phospho-D-glycerate <=> 2-Phospho-D-glycerate. 2-Phospho-D-glycerate <=> 3-Phospho-D-glycerate (R01518, EC 5.4.2.12). Catalysed by 2,3-bisphosphoglycerate-independent phosphoglycerate mutase: Theth_1289.
5) 2-Phospho-D-glycerate <=> Phosphoenolpyruvate. 2-Phospho-D-glycerate <=> Phosphoenolpyruvate + H2O (R00658, EC 4.2.1.11). Catalysed by enolase 1/2/3: Theth_0657.
6) Phosphoenolpyruvate => Pyruvate. ATP + Pyruvate <=> ADP + Phosphoenolpyruvate (R00200, EC 2.7.1.40). Catalysed by pyruvate kinase: Theth_1880.

[Tryptophan biosynthesis, chorismate => tryptophan (module M00023, complete in this genome)]
1) Chorismate => Anthranilate. Chorismate + Ammonia <=> Anthranilate + Pyruvate + H2O (R00985, EC 4.1.3.27). Catalysed by anthranilate synthase component I: Theth_0480. Alternatively: Chorismate + L-Glutamine <=> Anthranilate + Pyruvate + L-Glutamate (R00986, EC 4.1.3.27). Catalysed by anthranilate synthase component I: Theth_0480.
2) Anthranilate => N-(5-Phospho-D-ribosyl)anthranilate. Reaction R01073.
3) N-(5-Phospho-D-ribosyl)anthranilate <=> 1-(2-Carboxyphenylamino)-1-deoxy-D-ribulose 5-phosphate (R03509, EC 5.3.1.24). Catalysed by phosphoribosylanthranilate isomerase: Theth_0484.
4) 1-(2-Carboxyphenylamino)-1-deoxy-D-ribulose 5-phosphate => Indoleglycerol phosphate. Reaction R03508.
5) Indoleglycerol phosphate => L-Tryptophan. Reaction R02722.

[Arginine biosynthesis, ornithine => arginine (module M00844, complete in this genome)]
1) Carbamoyl phosphate + L-Ornithine => L-Citrulline. Carbamoyl phosphate + L-Ornithine <=> Orthophosphate + L-Citrulline (R01398, EC 2.1.3.3). Catalysed by ornithine carbamoyltransferase: Theth_1865.
2) L-Citrulline + L-Aspartate => N-(L-Arginino)succinate. ATP + L-Citrulline + L-Aspartate <=> AMP + Diphosphate + N-(L-Arginino)succinate (R01954, EC 6.3.4.5). Catalysed by argininosuccinate synthase: Theth_1539.
3) N-(L-Arginino)succinate => L-Arginine + Fumarate. N-(L-Arginino)succinate <=> Fumarate + L-Arginine (R01086, EC 4.3.2.1). Catalysed by argininosuccinate lyase: Theth_1540.

[Pentose phosphate pathway, non-oxidative phase, fructose-6P => ribose-5P (module M00007, partly present)]
1) D-Fructose 6-phosphate + D-Glyceraldehyde 3-phosphate <=> D-Erythrose 4-phosphate + D-Xylulose 5-phosphate (R01067, EC 2.2.1.1). Catalysed by transketolase: Theth_0768.
2) D-Erythrose 4-phosphate + D-Fructose 6-phosphate <=> Sedoheptulose 7-phosphate + D-Glyceraldehyde 3-phosphate. Reaction R08575.
3) Sedoheptulose 7-phosphate + D-Glyceraldehyde 3-phosphate <=> D-Ribose 5-phosphate + D-Xylulose 5-phosphate (R01641, EC 2.2.1.1). Catalysed by transketolase: Theth_0768.
4) D-Xylulose 5-phosphate <=> D-Ribulose 5-phosphate. D-Ribulose 5-phosphate <=> D-Xylulose 5-phosphate (R01529, EC 5.1.3.1). Catalysed by ribulose-phosphate 3-epimerase: Theth_1779.
5) D-Ribulose 5-phosphate <=> D-Ribose 5-phosphate. Reaction R01056.

[Serine biosynthesis, glycerate-3P => serine (module M00020, partly present)]
1) 3-Phospho-D-glycerate <=> 3-Phosphonooxypyruvate. 3-Phospho-D-glycerate + NAD+ <=> 3-Phosphonooxypyruvate + NADH + H+ (R01513, EC 1.1.1.95). Catalysed by D-3-phosphoglycerate dehydrogenase / 2-oxoglutarate reductase: Theth_0549.
2) 3-Phosphonooxypyruvate <=> O-Phospho-L-serine. Reaction R04173.
3) O-Phospho-L-serine => L-Serine. O-Phospho-L-serine + H2O <=> L-Serine + Orthophosphate (R00582, EC 3.1.3.3). Catalysed by phosphoserine phosphatase: Theth_1879.

[Formaldehyde assimilation, ribulose monophosphate pathway (module M00345, partly present)]
1) D-Ribulose 5-phosphate + Formaldehyde <=> D-arabino-Hex-3-ulose 6-phosphate. Reaction R05338.
2) D-arabino-Hex-3-ulose 6-phosphate <=> D-Fructose 6-phosphate. Reaction R05339.
3) D-Fructose 6-phosphate <=> D-Fructose 1,6-bisphosphate. ATP + D-Fructose 6-phosphate <=> ADP + D-Fructose 1,6-bisphosphate (R00756, EC 2.7.1.11). Catalysed by 6-phosphofructokinase 1: Theth_1881; ATP-dependent phosphofructokinase / diphosphate-dependent phosphofructokinase: Theth_1889, Theth_1894.
4) D-Fructose 1,6-bisphosphate <=> D-Glyceraldehyde 3-phosphate. D-Fructose 1,6-bisphosphate <=> Glycerone phosphate + D-Glyceraldehyde 3-phosphate (R01068, EC 4.1.2.13). Catalysed by fructose-bisphosphate aldolase, class II: Theth_0029.

[Citrate cycle, first carbon oxidation, oxaloacetate => 2-oxoglutarate (module M00010, partly present)]
1) Oxaloacetate + Acetyl-CoA => Citrate. Reaction R00351.
2) Citrate => Isocitrate. Citrate <=> cis-Aconitate + H2O (R01325, EC 4.2.1.3). Catalysed by aconitate hydratase: Theth_0202. Then: Isocitrate <=> cis-Aconitate + H2O (R01900, EC 4.2.1.3). Catalysed by aconitate hydratase: Theth_0202. Alternatively: Citrate <=> Isocitrate (R01324, EC 4.2.1.3). Catalysed by aconitate hydratase: Theth_0202.
3) Isocitrate => 2-Oxoglutarate. Isocitrate + NAD+ <=> 2-Oxoglutarate + CO2 + NADH + H+ (R00709, EC 1.1.1.41). Catalysed by isocitrate dehydrogenase (NAD+): Theth_0201.

[Further reactions]
- Pyruvate => (S)-2-Acetolactate. (S)-2-Acetolactate + CO2 <=> 2 Pyruvate (R00226, EC 2.2.1.6). Catalysed by acetolactate synthase I/II/III large subunit: Theth_0200; acetolactate synthase I/III small subunit: Theth_0199.
- 2-Oxobutanoate => (S)-2-Aceto-2-hydroxybutanoate. Pyruvate + 2-Oxobutanoate <=> (S)-2-Aceto-2-hydroxybutanoate + CO2 (R08648, EC 2.2.1.6). Catalysed by acetolactate synthase I/II/III large subunit: Theth_0200; acetolactate synthase I/III small subunit: Theth_0199.
- 4-Phospho-L-aspartate => L-Aspartate 4-semialdehyde. L-Aspartate 4-semialdehyde + Orthophosphate + NADP+ <=> 4-Phospho-L-aspartate + NADPH + H+ (R02291, EC 1.2.1.11). Catalysed by aspartate-semialdehyde dehydrogenase: Theth_0526.
- N-Succinyl-2-L-amino-6-oxoheptanedioate => N-Succinyl-LL-2,6-diaminoheptanedioate. N-Succinyl-LL-2,6-diaminoheptanedioate + 2-Oxoglutarate <=> N-Succinyl-2-L-amino-6-oxoheptanedioate + L-Glutamate (R04475, EC 2.6.1.17). Catalysed by acetylornithine/N-succinyldiaminopimelate aminotransferase: Theth_1544, Theth_1891.
- L-Cystathionine => L-Homocysteine. L-Cystathionine + H2O <=> L-Homocysteine + Ammonia + Pyruvate (R01286, EC 4.4.1.13). Catalysed by cysteine-S-conjugate beta-lyase: Theth_1508.
- N-Acetyl-L-glutamate 5-semialdehyde => N-Acetylornithine. N-Acetylornithine + 2-Oxoglutarate <=> N-Acetyl-L-glutamate 5-semialdehyde + L-Glutamate (R02283, EC 2.6.1.11). Catalysed by acetylornithine/N-succinyldiaminopimelate aminotransferase: Theth_1544, Theth_1891.
- 2-Dehydro-3-deoxy-D-arabino-heptonate 7-phosphate => 3-Dehydroquinate. 2-Dehydro-3-deoxy-D-arabino-heptonate 7-phosphate <=> 3-Dehydroquinate + Orthophosphate (R03083, EC 4.2.3.4). Catalysed by shikimate kinase / 3-dehydroquinate synthase: Theth_0489.
- Shikimate => Shikimate 3-phosphate. ATP + Shikimate <=> ADP + Shikimate 3-phosphate (R02412, EC 2.7.1.71). Catalysed by shikimate kinase / 3-dehydroquinate synthase: Theth_0489.
- 5-O-(1-Carboxyvinyl)-3-phosphoshikimate => Chorismate. 5-O-(1-Carboxyvinyl)-3-phosphoshikimate <=> Chorismate + Orthophosphate (R01714, EC 4.2.3.5). Catalysed by chorismate synthase: Theth_0490.
- S-Adenosyl-L-homocysteine => S-Ribosyl-L-homocysteine. S-Adenosyl-L-homocysteine + H2O <=> S-Ribosyl-L-homocysteine + Adenine (R00194, EC 3.2.2.9). Catalysed by adenosylhomocysteine nucleosidase: Theth_0909.
- O-Phospho-L-homoserine => L-Threonine. O-Phospho-L-homoserine + H2O <=> L-Threonine + Orthophosphate (R01466, EC 4.2.3.1). Catalysed by threonine synthase: Theth_0392.
- (R)-2-Methylmalate => 2-Methylmaleate. (R)-2-Methylmalate <=> 2-Methylmaleate + H2O (R03896, EC 4.2.1.35). Catalysed by 3-isopropylmalate/(R)-2-methylmalate dehydratase large subunit: Theth_0499.
- 2-Methylmaleate => D-erythro-3-Methylmalate. 2-Methylmaleate + H2O <=> D-erythro-3-Methylmalate (R03898, EC 4.2.1.35). Catalysed by 3-isopropylmalate/(R)-2-methylmalate dehydratase large subunit: Theth_0499.
- Phenylpyruvate => L-Phenylalanine. L-Phenylalanine + 2-Oxoglutarate <=> Phenylpyruvate + L-Glutamate (R00694, EC 2.6.1.1). Catalysed by aspartate aminotransferase: Theth_1270.
- 3-(4-Hydroxyphenyl)pyruvate => L-Tyrosine. L-Tyrosine + 2-Oxoglutarate <=> 3-(4-Hydroxyphenyl)pyruvate + L-Glutamate (R00734, EC 2.6.1.1). Catalysed by aspartate aminotransferase: Theth_1270.
- 5-Phospho-alpha-D-ribose 1-diphosphate => 1-(5-Phospho-D-ribosyl)-ATP. 1-(5-Phospho-D-ribosyl)-ATP + Diphosphate <=> ATP + 5-Phospho-alpha-D-ribose 1-diphosphate (R01071, EC 2.4.2.17). Catalysed by ATP phosphoribosyltransferase regulatory subunit: Theth_1022.
- alpha-Isopropylmalate => (2R,3S)-3-Isopropylmalate. (2R,3S)-3-Isopropylmalate <=> alpha-Isopropylmalate (R10170, EC 4.2.1.33). Catalysed by 3-isopropylmalate/(R)-2-methylmalate dehydratase large subunit: Theth_0499.
- L-Aspartate <=> Oxaloacetate. L-Aspartate + 2-Oxoglutarate <=> Oxaloacetate + L-Glutamate (R00355, EC 2.6.1.1). Catalysed by aspartate aminotransferase: Theth_1270.
- L-Glutamate => L-Glutamine. ATP + L-Glutamate + Ammonia <=> ADP + Orthophosphate + L-Glutamine (R00253, EC 6.3.1.2). Catalysed by glutamine synthetase: Theth_1726.
- Glycine <=> L-Serine. 5,10-Methylenetetrahydrofolate + Glycine + H2O <=> Tetrahydrofolate + L-Serine (R00945, EC 2.1.2.1). Catalysed by glycine hydroxymethyltransferase: Theth_0604.

[Modules complete in this genome]
- Lysine biosynthesis, DAP dehydrogenase pathway, aspartate => lysine (M00526)
- Valine/isoleucine biosynthesis, pyruvate => valine / 2-oxobutanoate => isoleucine (M00019)
- Tryptophan biosynthesis, chorismate => tryptophan (M00023)
- Histidine biosynthesis, PRPP => histidine (M00026)
- Ornithine biosynthesis, glutamate => ornithine (M00028)
- Glycolysis, core module involving three-carbon compounds (M00002)
- Isoleucine biosynthesis, threonine => 2-oxobutanoate => isoleucine (M00570)
- Leucine biosynthesis, 2-oxoisovalerate => 2-oxoisocaproate (M00432)
- Arginine biosynthesis, ornithine => arginine (M00844)
